One subsystem of E_coli_CFT073 (behzadk/ParaGEM), a genome-scale metabolic model of an organism or community that the file does not name: 7 reactions and 10 genes.
The model file names no subsystems; reactions are grouped by the subsystem or pathway that their identifiers have in BiGG, VMH, KEGG or MetaCyc, so a group may be only a fragment of its pathway.

1. Glutaminase, EC 6.3.5.5
   L-Glutamine + H2O → L-Glutamate + Ammonium  (periplasm)
   Genes: AAN81991_1

2. Glutamine synthetase, EC 6.3.1.2
   ATP + L-Glutamate + Ammonium → ADP + L-Glutamine + H+ + Phosphate  (cytosol)
   Genes: AAN83248_1

3. Glutaminase, EC 6.3.5.5
   L-Glutamine + H2O → L-Glutamate + Ammonium  (cytosol)
   Genes: AAN79083_1 or AAN80404_1 or AAN80676_1 or AAN81991_1

4. Glutamate Decarboxylase, EC 4.1.1.15
   L-Glutamate + H+ → 4-Aminobutanoate + CO2  (cytosol)
   Genes: AAN80380_1 or AAN82764_1

5. Glutamate dehydrogenase  NAD, EC 1.4.1.4
   L-Glutamate + H2O + NAD+ → 2-Oxoglutarate + H+ + NADH + Ammonium  (cytosol)
   Genes: AAN80621_1

6. Glutamate dehydrogenase (NADP), EC 1.4.1.4
   L-Glutamate + H2O + NADP+ ⇌ 2-Oxoglutarate + H+ + NADPH + Ammonium  (cytosol)
   Genes: AAN80621_1

7. Glutamate synthase (NADPH), EC 1.4.1.13
   2-Oxoglutarate + L-Glutamine + H+ + NADPH → 2 L-Glutamate + NADP+  (cytosol)
   Genes: AAN82413_1 and AAN82414_1

Subsystem: Glutamate metabolism